One subsystem of filtered-Reactions.tbl (DriesClose/Validation-PaRMMoSaHN), a genome-scale metabolic model of an organism or community that the file does not name: 19 reactions and 1 gene.

1. Succinyl-CoA:acetyl-CoA C-acyltransferase, EC 2.3.1.9, 2.3.1.16
   CoA + 3-Oxoadipyl-CoA => Acetyl-CoA + Succinyl-CoA  (cytosol)
   Genes: KDHFCO_04870
   KEGG R00829; MetaNetX MNXR94967

2. acetyl-CoA:propanoyl-CoA 2-C-acetyltransferase, EC 2.3.1.9, 2.3.1.16
   Acetyl-CoA + Propionyl-CoA <=> CoA + 2-Methylacetoacetyl-CoA  (cytosol)
   Genes: KDHFCO_04870
   KEGG R00927; MetaNetX MNXR95195

3. butanoyl-CoA:acetyl-CoA C-butanoyltransferase, EC 2.3.1.9, 2.3.1.16
   Acetyl-CoA + Butyryl-CoA <=> CoA + 3-Oxohexanoyl-CoA  (cytosol)
   Genes: KDHFCO_04870
   KEGG R01177; MetaNetX MNXR95196

4. Octanoyl-CoA:acetyl-CoA C-acyltransferase, EC 2.3.1.9, 2.3.1.16
   Acetyl-CoA + Octanoyl-CoA <=> CoA + 3-Oxodecanoyl-CoA  (cytosol)
   Genes: KDHFCO_04870
   KEGG R03778; MetaNetX MNXR95198

5. myristoyl-CoA:acetylCoA C-myristoyltransferase, EC 2.3.1.9, 2.3.1.16
   Acetyl-CoA + Myristoyl-CoA <=> CoA + 3-Oxopalmitoyl-CoA  (cytosol)
   Genes: KDHFCO_04870
   KEGG R03991; MetaNetX MNXR95203

6. Decanoyl-CoA:acetyl-CoA C-acyltransferase, EC 2.3.1.9, 2.3.1.16
   Acetyl-CoA + Decanoyl-CoA <=> CoA + 3-Oxododecanoyl-CoA  (cytosol)
   Genes: KDHFCO_04870
   KEGG R04742; MetaNetX MNXR95200

7. Hexanoyl-CoA:acetyl-CoA C-acyltransferase, EC 2.3.1.9, 2.3.1.16
   Acetyl-CoA + Hexanoyl-CoA <=> CoA + 3-Oxooctanoyl-CoA  (cytosol)
   Genes: KDHFCO_04870
   KEGG R04747; MetaNetX MNXR109092

8. rxn03796, EC 2.3.1.9, 2.3.1.16
   CoA + Benzoyl acetyl-CoA <=> H+ + Acetyl-CoA + Benzoyl-CoA  (cytosol)
   Genes: KDHFCO_04870
   KEGG R05506; MetaNetX MNXR109642

9. Acyl-CoA:acetyl-CoA C-acyltransferase, EC 2.3.1.9, 2.3.1.16
   Acetyl-CoA + Acyl-CoA <=> CoA + 3-Oxoacyl-CoA  (cytosol)
   Genes: KDHFCO_04870
   KEGG R00391; MetaNetX MNXR100928

10. Lauroyl-CoA:acetyl-CoA C-acyltransferase, EC 2.3.1.9, 2.3.1.16
   Acetyl-CoA + Lauroyl-CoA <=> CoA + 3-Oxotetradecanoyl-CoA  (cytosol)
   Genes: KDHFCO_04870
   KEGG R03858; MetaNetX MNXR95201

11. rxn07681, EC 2.3.1.9, 2.3.1.16
   Acetyl-CoA + OPC6-CoA <=> CoA + 3-Oxo-OPC8-CoA  (cytosol)
   Genes: KDHFCO_04870
   KEGG R07891; MetaNetX MNXR111474

12. rxn07685, EC 2.3.1.9, 2.3.1.16
   Acetyl-CoA + OPC4-CoA <=> CoA + 3-Oxo-OPC6-CoA  (cytosol)
   Genes: KDHFCO_04870
   KEGG R07895; MetaNetX MNXR111478

13. rxn07689, EC 2.3.1.9, 2.3.1.16
   Acetyl-CoA + (+)-7-Isojasmonic acid CoA <=> CoA + 3-Oxo-OPC4-CoA  (cytosol)
   Genes: KDHFCO_04870
   KEGG R07899; MetaNetX MNXR111482

14. rxn07727, EC 2.3.1.9, 2.3.1.16
   Acetyl-CoA + (4Z,7Z,10Z,13Z,16Z,19Z)-Docosahexaenoyl-CoA <=> CoA + (6Z,9Z,12Z,15Z,18Z,21Z)-3-Oxotetracosahexa-6,9,12,15,18,21-enoyl-CoA  (cytosol)
   Genes: KDHFCO_04870
   KEGG R07937; MetaNetX MNXR111520

15. rxn07743, EC 2.3.1.9, 2.3.1.16
   Acetyl-CoA + (4Z,7Z,10Z,13Z,16Z)-Docosapentaenoyl-CoA <=> CoA + (6Z,9Z,12Z,15Z,18Z)-3-Oxotetracosapenta-6,9,12,15,18-enoyl-CoA  (cytosol)
   Genes: KDHFCO_04870
   KEGG R07953; MetaNetX MNXR111536

16. 7-methyl-3-oxo-6-octenoyl-CoA:acetyl-CoA C-acyltransferase, EC 2.3.1.9, 2.3.1.16
   CoA + 7-Methyl-3-oxo-6-octenoyl-CoA <=> Acetyl-CoA + 5-Methylhex-4-enoyl-CoA  (cytosol)
   Genes: KDHFCO_04870
   KEGG R08091; MetaNetX MNXR111670

17. 3-methylcrotonyl-CoA:acetyl-CoA C-acyltransferase, EC 2.3.1.9, 2.3.1.16
   CoA + 5-Methyl-3-oxo-4-hexenoyl-CoA <=> H+ + Acetyl-CoA + Dimethylacryloyl-CoA  (cytosol)
   Genes: KDHFCO_04870
   KEGG R08095; MetaNetX MNXR111674

18. acetyl-CoA C-acyltransferase, putative / 3-ketoacyl-CoA thiolase, putative, EC 2.3.1.9, 2.3.1.16
   CoA + 3alpha,7alpha-Dihydroxy-5beta-24-oxocholestanoyl-CoA => Propionyl-CoA + Chenodeoxyglycocholoyl-CoA  (cytosol)
   Genes: KDHFCO_04870

19. 3-ketoacyl-CoA thiolase, EC 2.3.1.9, 2.3.1.16
   CoA + 3-Oxostearoyl-CoA => H+ + Acetyl-CoA + Palmitoyl-CoA  (cytosol)
   Genes: KDHFCO_04870

Subsystem: fatty acid salvage